fatty acid elongation -- saturated in an organism or community that the file does not name
Subsystem of bin1 (pavan-kumar-s/community_modelling), a genome-scale metabolic model of an organism or community that the file does not name. It holds 61 reactions and 11 genes.

1. Dodecanoyl-[acyl-carrier protein]:malonyl-CoA C-acyltransferase(decarboxylating, oxoacyl- and enoyl-reducing), EC 2.3.1.86
   H+ + NADH + (2E)-Dodecenoyl-[acp] -> NAD + Dodecanoyl-ACP  (cytosol)
   Genes: NODE_1_484047_485702 or NODE_22_71710_70094 or NODE_1_681419_680643
   KEGG R04724; MetaNetX MNXR109080

2. dodecanoyl-[acyl-carrier-protein]:malonyl-[acyl-carrier-protein] C-acyltransferase (decarboxylating), EC 2.3.1.86
   H+ + Dodecanoyl-ACP + Malonyl-acyl-carrierprotein- -> CO2 + 3-oxotetradecanoyl-acp + ACP  (cytosol)
   Genes: NODE_1_484047_485702 or NODE_22_71710_70094 or NODE_1_39368_40531 or NODE_22_102612_101662 or NODE_22_99431_98193 or NODE_3_166320_167504 or NODE_8_158407_157193
   KEGG R04726; MetaNetX MNXR109082

3. (3R)-3-Hydroxytetradecanoyl-[acyl-carrier-protein]:NADP+ oxidoreductase, EC 2.3.1.86
   NADP + HMA <-> H+ + NADPH + 3-oxotetradecanoyl-acp  (cytosol)
   Genes: NODE_1_484047_485702 or NODE_22_71710_70094 or NODE_22_100701_99970
   KEGG R04566; MetaNetX MNXR94944

4. (3R)-3-Hydroxybutanoyl-[acyl-carrier-protein] hydro-lyase, EC 4.2.1.59, 4.2.1.58, 4.2.1.60, 4.2.1.61
   (R)-3-Hydroxybutanoyl-[acyl-carrier protein] -> H2O + But-2-enoyl-[acyl-carrier protein]  (cytosol)
   Genes: NODE_12_242653_242138 or NODE_5_361270_361710
   KEGG R04428; MetaNetX MNXR94886

5. Butyryl-[acyl-carrier protein]:malonyl-CoA C-acyltransferase(decarboxylating, oxoacyl- and enoyl-reducing), EC 2.3.1.86
   H+ + NADH + But-2-enoyl-[acyl-carrier protein] -> NAD + Butyryl-ACP  (cytosol)
   Genes: NODE_1_484047_485702 or NODE_22_71710_70094 or NODE_1_681419_680643
   KEGG R04429; MetaNetX MNXR108883

6. butyryl-[acyl-carrier protein]:malonyl-[acyl-carrier-protein] C-acyltransferase (decarboxylating), EC 2.3.1.86
   H+ + Butyryl-ACP + Malonyl-acyl-carrierprotein- -> CO2 + 3-Oxohexanoyl-[acp] + ACP  (cytosol)
   Genes: NODE_1_484047_485702 or NODE_22_71710_70094 or NODE_1_39368_40531 or NODE_22_102612_101662 or NODE_22_99431_98193 or NODE_3_166320_167504 or NODE_8_158407_157193
   KEGG R04952; MetaNetX MNXR109245

7. (3R)-3-Hydroxyhexanoyl-[acyl-carrier-protein]:NADP+ oxidoreductase, EC 2.3.1.86
   NADP + D-3-Hydroxyhexanoyl-[acp] <-> H+ + NADPH + 3-Oxohexanoyl-[acp]  (cytosol)
   Genes: NODE_1_484047_485702 or NODE_22_71710_70094 or NODE_22_100701_99970
   KEGG R04953; MetaNetX MNXR94952

8. 3-hydroxyacyl-[acyl-carrier-protein] dehydratase (n-C4:0), EC 4.2.1.59, 4.2.1.58, 4.2.1.60, 4.2.1.61
   (R)-3-Hydroxyacyl-[acyl-carrier protein] <-> H2O + But-2-enoyl-[acyl-carrier protein]  (cytosol)
   Genes: NODE_12_242653_242138 or NODE_5_361270_361710

9. (3R)-3-Hydroxybutanoyl-[acyl-carrier-protein] hydro-lyase, EC 2.3.1.86
   D-3-Hydroxyhexanoyl-[acp] <-> H2O + (2E)-Hexenoyl-[acp]  (cytosol)
   Genes: NODE_1_484047_485702 or NODE_22_71710_70094 or NODE_12_242653_242138 or NODE_5_361270_361710
   KEGG R04954; MetaNetX MNXR94887

10. Hexanoyl-[acyl-carrier protein]:malonyl-CoA C-acyltransferase(decarboxylating, oxoacyl- and enoyl-reducing), EC 2.3.1.86
   H+ + NADH + (2E)-Hexenoyl-[acp] -> NAD + Hexanoyl-ACP  (cytosol)
   Genes: NODE_1_484047_485702 or NODE_22_71710_70094 or NODE_1_681419_680643
   KEGG R04955; MetaNetX MNXR109246

11. hexanoyl-[acyl-carrier protein]:malonyl-[acyl-carrier-protein] C-acyltransferase (decarboxylating), EC 2.3.1.86
   H+ + Hexanoyl-ACP + Malonyl-acyl-carrierprotein- -> CO2 + 3-oxooctanoyl-acp + ACP  (cytosol)
   Genes: NODE_1_484047_485702 or NODE_22_71710_70094 or NODE_1_39368_40531 or NODE_22_102612_101662 or NODE_22_99431_98193 or NODE_3_166320_167504 or NODE_8_158407_157193
   KEGG R04957; MetaNetX MNXR109248

12. (3R)-3-Hydroxyoctanoyl-[acyl-carrier-protein]:NADP+ oxidoreductase, EC 2.3.1.86
   NADP + (R)-3-Hydroxyoctanoyl-[acyl-carrier protein] <-> H+ + NADPH + 3-oxooctanoyl-acp  (cytosol)
   Genes: NODE_1_484047_485702 or NODE_22_71710_70094 or NODE_22_100701_99970
   KEGG R04536; MetaNetX MNXR94953

13. Hexanoyl-[acyl-carrier protein]:oxoacyl- and enoyl-reducing and thioester-hydrolysing), EC 2.3.1.86, 2.3.1.85
   H+ + NADPH + (2E)-Hexenoyl-[acp] -> NADP + Hexanoyl-ACP  (cytosol)
   Genes: NODE_1_484047_485702 or NODE_22_71710_70094 or NODE_1_681419_680643
   KEGG R04956; MetaNetX MNXR109247

14. (3R)-3-Hydroxypalmitoyl-[acyl-carrier-protein] hydro-lyase, EC 2.3.1.86
   R-3-hydroxypalmitoyl-acyl-carrierprotein- <-> H2O + (2E)-Hexadecenoyl-[acp]  (cytosol)
   Genes: NODE_1_484047_485702 or NODE_22_71710_70094 or NODE_12_242653_242138 or NODE_5_361270_361710
   KEGG R04544; MetaNetX MNXR94881

15. Hexadecanoyl-[acyl-carrier protein]:malonyl-CoA C-acyltransferase(decarboxylating, oxoacyl- and enoyl-reducing), EC 2.3.1.86
   H+ + NADH + (2E)-Hexadecenoyl-[acp] -> NAD + hexadecanoyl-acp  (cytosol)
   Genes: NODE_1_484047_485702 or NODE_22_71710_70094 or NODE_1_681419_680643
   KEGG R04969; MetaNetX MNXR109258

16. trans hexadecenoyl-[acp] reductase, EC 1.3.1.9
   H+ + NADH + (2E)-Hexadecenoyl-[acp] -> NAD + Palmitoyl-ACP  (cytosol)
   Genes: NODE_1_681419_680643

17. 3-oxoacyl-[acyl-carrier-protein] synthase (n-C18:0), EC 2.3.1.179, 2.3.1.41
   H+ + Malonyl-acyl-carrierprotein- + Palmitoyl-ACP -> CO2 + ACP + 3-Oxooctadecanoyl-[acyl-carrier protein]  (cytosol)
   Genes: NODE_1_39368_40531 or NODE_22_99431_98193 or NODE_3_166320_167504 or NODE_8_158407_157193

18. 3-oxoacyl-[acyl-carrier-protein] reductase (n-C18:0), EC 1.1.1.100
   H+ + NADPH + 3-Oxooctadecanoyl-[acyl-carrier protein] <-> NADP + R-3-Hydroxyoctadecanoyl-acyl-carrierprotein-  (cytosol)
   Genes: NODE_22_100701_99970

19. 3-hydroxyacyl-[acyl-carrier-protein] dehydratase (n-C18:0), EC 4.2.1.59, 4.2.1.58, 4.2.1.60, 4.2.1.61
   R-3-Hydroxyoctadecanoyl-acyl-carrierprotein- -> H2O + trans-octadec-2-enoyl-[acyl-carrier protein]  (cytosol)
   Genes: NODE_12_242653_242138 or NODE_5_361270_361710
   KEGG R07764; MetaNetX MNXR94883

20. trans hexadecenoyl-[acp] reductase (NADPH, B-specific), EC 1.3.1.10, 1.3.1.104, 1.3.1.39
   H+ + NADPH + (2E)-Hexadecenoyl-[acp] <-> NADP + Palmitoyl-ACP  (cytosol)
   Genes: NODE_1_681419_680643

21. (3R)-3-Hydroxybutanoyl-[acyl-carrier-protein] hydro-lyase, EC 2.3.1.86
   (R)-3-Hydroxyoctanoyl-[acyl-carrier protein] -> H2O + (2E)-Octenoyl-[acp]  (cytosol)
   Genes: NODE_1_484047_485702 or NODE_22_71710_70094 or NODE_12_242653_242138 or NODE_5_361270_361710
   KEGG R04537; MetaNetX MNXR94888

22. Octanoyl-[acyl-carrier protein]:malonyl-CoA C-acyltransferase(decarboxylating, oxoacyl- and enoyl-reducing), EC 2.3.1.86
   H+ + NADH + (2E)-Octenoyl-[acp] -> NAD + Octanoyl-ACP  (cytosol)
   Genes: NODE_1_484047_485702 or NODE_22_71710_70094 or NODE_1_681419_680643
   KEGG R04958; MetaNetX MNXR109249

23. Octanoyl-[acyl-carrier protein]:malonyl-[acyl-carrier-protein] C-acyltransferase (decarboxylating), EC 2.3.1.86
   H+ + Octanoyl-ACP + Malonyl-acyl-carrierprotein- -> CO2 + 3-oxodecanoyl-acp + ACP  (cytosol)
   Genes: NODE_1_484047_485702 or NODE_22_71710_70094 or NODE_1_39368_40531 or NODE_22_102612_101662 or NODE_22_99431_98193 or NODE_3_166320_167504 or NODE_8_158407_157193
   KEGG R04960; MetaNetX MNXR109251

24. (3R)-3-Hydroxydecanoyl-[acyl-carrier-protein]:NADP+ oxidoreductase, EC 2.3.1.86
   H+ + NADPH + 3-oxodecanoyl-acp -> NADP + (R)-3-Hydroxydecanoyl-[acyl-carrier protein]  (cytosol)
   Genes: NODE_1_484047_485702 or NODE_22_71710_70094 or NODE_22_100701_99970
   KEGG R04534; MetaNetX MNXR94941

25. (3R)-3-Hydroxybutanoyl-[acyl-carrier-protein] hydro-lyase, EC 2.3.1.86
   (R)-3-Hydroxydecanoyl-[acyl-carrier protein] <-> H2O + (2E)-Decenoyl-[acp]  (cytosol)
   Genes: NODE_1_484047_485702 or NODE_22_71710_70094 or NODE_12_242653_242138 or NODE_5_361270_361710
   KEGG R04535; MetaNetX MNXR94876

26. Decanoyl-[acyl-carrier protein]:malonyl-CoA C-acyltransferase(decarboxylating, oxoacyl- and enoyl-reducing), EC 2.3.1.86
   H+ + NADH + (2E)-Decenoyl-[acp] -> NAD + Decanoyl-ACP  (cytosol)
   Genes: NODE_1_484047_485702 or NODE_22_71710_70094 or NODE_1_681419_680643
   KEGG R04961; MetaNetX MNXR109252

27. Decanoyl-[acyl-carrier protein]:malonyl-[acyl-carrier-protein] C-acyltransferase (decarboxylating), EC 2.3.1.86
   H+ + Decanoyl-ACP + Malonyl-acyl-carrierprotein- -> CO2 + 3-oxododecanoyl-acp + ACP  (cytosol)
   Genes: NODE_1_484047_485702 or NODE_22_71710_70094 or NODE_1_39368_40531 or NODE_22_102612_101662 or NODE_22_99431_98193 or NODE_3_166320_167504 or NODE_8_158407_157193
   KEGG R04963; MetaNetX MNXR109254

28. (3R)-3-Hydroxydodecanoyl-[acyl-carrier-protein]:NADP+ oxidoreductase, EC 2.3.1.86
   NADP + D-3-Hydroxydodecanoyl-[acp] <-> H+ + NADPH + 3-oxododecanoyl-acp  (cytosol)
   Genes: NODE_1_484047_485702 or NODE_22_71710_70094 or NODE_22_100701_99970
   KEGG R04964; MetaNetX MNXR94942

29. Octanoyl-[acyl-carrier protein]:malonyl-CoA C-acyltransferase(decarboxylating, oxoacyl- and enoyl-reducing and thioester-hydrolysing), EC 2.3.1.86, 2.3.1.85
   H+ + NADPH + (2E)-Octenoyl-[acp] -> NADP + Octanoyl-ACP  (cytosol)
   Genes: NODE_1_484047_485702 or NODE_22_71710_70094 or NODE_1_681419_680643
   KEGG R04959; MetaNetX MNXR109250

30. (3R)-3-Hydroxypalmitoyl-[acyl-carrier-protein] hydro-lyase, EC 2.3.1.86
   HMA <-> H2O + (2E)-Tetradecenoyl-[acp]  (cytosol)
   Genes: NODE_1_484047_485702 or NODE_22_71710_70094 or NODE_12_242653_242138 or NODE_5_361270_361710
   KEGG R04568; MetaNetX MNXR94879

31. Tetradecanoyl-[acyl-carrier protein]:malonyl-CoA C-acyltransferase(decarboxylating, oxoacyl- and enoyl-reducing), EC 2.3.1.86
   H+ + NADH + (2E)-Tetradecenoyl-[acp] -> NAD + Myristoyl-ACP  (cytosol)
   Genes: NODE_1_484047_485702 or NODE_22_71710_70094 or NODE_1_681419_680643
   KEGG R04966; MetaNetX MNXR109255

32. Tetradecanoyl-[acyl-carrier protein]:malonyl-[acyl-carrier-protein] C-acyltransferase (decarboxylating), EC 2.3.1.86
   H+ + Myristoyl-ACP + Malonyl-acyl-carrierprotein- -> CO2 + 3-oxohexadecanoyl-acp + ACP  (cytosol)
   Genes: NODE_1_484047_485702 or NODE_22_71710_70094 or NODE_1_39368_40531 or NODE_22_102612_101662 or NODE_22_99431_98193 or NODE_3_166320_167504 or NODE_8_158407_157193
   KEGG R04968; MetaNetX MNXR109257

33. (3R)-3-Hydroxypalmitoyl-[acyl-carrier-protein]:NADP+ oxidoreductase, EC 2.3.1.86
   NADP + R-3-hydroxypalmitoyl-acyl-carrierprotein- <-> H+ + NADPH + 3-oxohexadecanoyl-acp  (cytosol)
   Genes: NODE_1_484047_485702 or NODE_22_71710_70094 or NODE_22_100701_99970
   KEGG R04543; MetaNetX MNXR94946

34. (3R)-3-Hydroxybutanoyl-[acyl-carrier protein]:NADP+ oxidoreductase, EC 2.3.1.86
   NADP + (R)-3-Hydroxybutanoyl-[acyl-carrier protein] <-> H+ + NADPH + Acetoacetyl-ACP  (cytosol)
   Genes: NODE_1_484047_485702 or NODE_22_71710_70094 or NODE_22_100701_99970
   KEGG R04533; MetaNetX MNXR94951

35. Acyl-[acyl-carrier-protein]:malonyl-[acyl-carrier-protein] C-acyltransferase (decarboxylating), EC 2.3.1.86
   H+ + Malonyl-acyl-carrierprotein- + Acetyl-ACP -> CO2 + Acetoacetyl-ACP + ACP  (cytosol)
   Genes: NODE_1_484047_485702 or NODE_22_71710_70094 or NODE_1_39368_40531 or NODE_22_102612_101662 or NODE_22_99431_98193 or NODE_3_166320_167504 or NODE_8_158407_157193
   KEGG R04355; MetaNetX MNXR100912

36. Dodecanoyl-[acyl-carrier protein]: malonyl-CoA C-acyltransferase(decarboxylating, oxoacyl- and enoyl-reducing and thioester-hydrolysing), EC 2.3.1.86, 2.3.1.85
   H+ + NADPH + (2E)-Dodecenoyl-[acp] -> NADP + Dodecanoyl-ACP  (cytosol)
   Genes: NODE_1_484047_485702 or NODE_22_71710_70094 or NODE_1_681419_680643
   KEGG R04725; MetaNetX MNXR109081

37. acyl-[acyl-carrier-protein]:NAD+ oxidoreductase, EC 1.3.1.9
   H+ + NADH + trans-2,3-Dehydroacyl-[acyl-carrier protein] -> NAD + Acyl-[acyl-carrier protein]  (cytosol)
   Genes: NODE_1_681419_680643
   KEGG R01403; MetaNetX MNXR106970

38. Acyl-[acyl-carrier protein]:NADP+ oxidoreductase (A-specific), EC 1.3.1.10, 1.3.1.104, 1.3.1.39
   H+ + NADPH + trans-2,3-Dehydroacyl-[acyl-carrier protein] -> NADP + Acyl-[acyl-carrier protein]  (cytosol)
   Genes: NODE_1_681419_680643
   KEGG R01404; MetaNetX MNXR106971

39. (3R)-3-Hydroxypalmitoyl-[acyl-carrier protein] hydro-lyase, EC 4.2.1.59, 4.2.1.58, 4.2.1.60, 4.2.1.61
   R-3-hydroxypalmitoyl-acyl-carrierprotein- <-> H2O + 2-Hexadecenoyl-[acyl-carrier protein]  (cytosol)
   Genes: NODE_12_242653_242138 or NODE_5_361270_361710

40. rxn07579, EC 1.3.1.9
   H+ + NADH + (2E)-Octadecenoyl-[acp] -> NAD + Stearoyl-[acyl-carrier protein]  (cytosol)
   Genes: NODE_1_681419_680643
   KEGG R07765; MetaNetX MNXR111353

41. 3-oxoacyl-[acyl-carrier-protein] synthase (n-C12:1), EC 2.3.1.179, 2.3.1.41
   H+ + Malonyl-acyl-carrierprotein- + cis-dec-3-enoyl-[acyl-carrier protein] -> CO2 + ACP + 3-oxo-cis-dodec-5-enoyl-[acyl-carrier protein]  (cytosol)
   Genes: NODE_1_39368_40531 or NODE_22_99431_98193 or NODE_3_166320_167504 or NODE_8_158407_157193

42. 3-oxoacyl-[acyl-carrier-protein] reductase (n-C12:1), EC 1.1.1.100
   H+ + NADPH + 3-oxo-cis-dodec-5-enoyl-[acyl-carrier protein] <-> NADP + (R)-3-hydroxy-cis-dodec-5-enoyl-[acyl-carrier protein]  (cytosol)
   Genes: NODE_22_100701_99970

43. 3-hydroxyacyl-[acyl-carrier-protein] dehydratase (n-C12:1), EC 4.2.1.59, 4.2.1.58, 4.2.1.60, 4.2.1.61
   (R)-3-hydroxy-cis-dodec-5-enoyl-[acyl-carrier protein] -> H2O + trans-3-cis-5-dodecenoyl-[acyl-carrier protein]  (cytosol)
   Genes: NODE_12_242653_242138 or NODE_5_361270_361710

44. enoyl-[acyl-carrier-protein] reductase (NADH) (n-C12:1), EC 1.3.1.9
   H+ + NADH + trans-3-cis-5-dodecenoyl-[acyl-carrier protein] <-> NAD + cis-dodec-5-enoyl-[acyl-carrier protein]  (cytosol)
   Genes: NODE_1_681419_680643

45. 3-oxoacyl-[acyl-carrier-protein] synthase (n-C14:1), EC 2.3.1.179, 2.3.1.41
   H+ + Malonyl-acyl-carrierprotein- + cis-dodec-5-enoyl-[acyl-carrier protein] -> CO2 + ACP + 3-oxo-cis-myristol-7-eoyl-[acyl-carrier protein]  (cytosol)
   Genes: NODE_1_39368_40531 or NODE_22_99431_98193 or NODE_3_166320_167504 or NODE_8_158407_157193

46. 3-oxoacyl-[acyl-carrier-protein] reductase (n-C14:1), EC 1.1.1.100
   H+ + NADPH + 3-oxo-cis-myristol-7-eoyl-[acyl-carrier protein] <-> NADP + (R)-3-hydroxy-cis-myristol-7-eoyl-[acyl-carrier protein]  (cytosol)
   Genes: NODE_22_100701_99970

47. 3-hydroxyacyl-[acyl-carrier-protein] dehydratase (n-C14:1), EC 4.2.1.59, 4.2.1.58, 4.2.1.60, 4.2.1.61
   (R)-3-hydroxy-cis-myristol-7-eoyl-[acyl-carrier protein] -> H2O + trans-3-cis-7-myristoleoyl-[acyl-carrier protein]  (cytosol)
   Genes: NODE_12_242653_242138 or NODE_5_361270_361710

48. enoyl-[acyl-carrier-protein] reductase (NADH) (n-C14:1), EC 1.3.1.9
   H+ + NADH + trans-3-cis-7-myristoleoyl-[acyl-carrier protein] <-> NAD + Tetradecenoyl-ACP  (cytosol)
   Genes: NODE_1_681419_680643

49. 3-oxoacyl-[acyl-carrier-protein] synthase (n-C16:1), EC 2.3.1.179, 2.3.1.41
   H+ + Malonyl-acyl-carrierprotein- + Tetradecenoyl-ACP -> CO2 + ACP + 3-oxo-cis-palm-9-eoyl-[acyl-carrier protein]  (cytosol)
   Genes: NODE_1_39368_40531 or NODE_22_99431_98193 or NODE_3_166320_167504 or NODE_8_158407_157193

50. 3-oxoacyl-[acyl-carrier-protein] reductase (n-C16:1), EC 1.1.1.100
   H+ + NADPH + 3-oxo-cis-palm-9-eoyl-[acyl-carrier protein] <-> NADP + (R)-3-hydroxy-cis-palm-9-eoyl-[acyl-carrier protein]  (cytosol)
   Genes: NODE_22_100701_99970

51. 3-hydroxyacyl-[acyl-carrier-protein] dehydratase (n-C16:1), EC 4.2.1.59, 4.2.1.58, 4.2.1.60, 4.2.1.61
   (R)-3-hydroxy-cis-palm-9-eoyl-[acyl-carrier protein] -> H2O + trans-3-cis-9-palmitoleoyl-[acyl-carrier protein]  (cytosol)
   Genes: NODE_12_242653_242138 or NODE_5_361270_361710

52. enoyl-[acyl-carrier-protein] reductase (NADH) (n-C16:1), EC 1.3.1.9
   H+ + NADH + trans-3-cis-9-palmitoleoyl-[acyl-carrier protein] <-> NAD + Hexadecenoyl-ACP  (cytosol)
   Genes: NODE_1_681419_680643

53. 3-oxoacyl-[acyl-carrier-protein] synthase (n-C18:1), EC 2.3.1.179, 2.3.1.41
   H+ + Malonyl-acyl-carrierprotein- + Hexadecenoyl-ACP -> CO2 + ACP + 3-oxo-cis-vacc-11-enoyl-[acyl-carrier protein]  (cytosol)
   Genes: NODE_1_39368_40531 or NODE_22_99431_98193 or NODE_3_166320_167504 or NODE_8_158407_157193

54. 3-oxoacyl-[acyl-carrier-protein] reductase (n-C18:1), EC 1.1.1.100
   H+ + NADPH + 3-oxo-cis-vacc-11-enoyl-[acyl-carrier protein] <-> NADP + (R)-3-hydroxy-cis-vacc-11-enoyl-[acyl-carrier protein]  (cytosol)
   Genes: NODE_22_100701_99970

55. 3-hydroxyacyl-[acyl-carrier-protein] dehydratase (n-C18:1), EC 4.2.1.59, 4.2.1.58, 4.2.1.60, 4.2.1.61
   (R)-3-hydroxy-cis-vacc-11-enoyl-[acyl-carrier protein] -> H2O + trans-3-cis-11-vacceoyl-[acyl-carrier protein]  (cytosol)
   Genes: NODE_12_242653_242138 or NODE_5_361270_361710

56. enoyl-[acyl-carrier-protein] reductase (NADH) (n-C18:1), EC 1.3.1.9
   H+ + NADH + trans-3-cis-11-vacceoyl-[acyl-carrier protein] <-> NAD + Octadecenoyl-ACP  (cytosol)
   Genes: NODE_1_681419_680643

57. b-ketoacyl synthetase (Iso-C14:0), EC 2.3.1.179, 2.3.1.41
   12 H+ + 8 NADPH + 4 Malonyl-acyl-carrierprotein- + Iso-C6:0 ACP -> 4 H2O + 4 CO2 + 8 NADP + 4 ACP + Iso-C14:0 ACP  (cytosol)
   Genes: NODE_1_39368_40531 or NODE_22_99431_98193 or NODE_3_166320_167504 or NODE_8_158407_157193

58. b-ketoacyl synthetase (Iso-C15:0), EC 2.3.1.179, 2.3.1.41
   12 H+ + 8 NADPH + 4 Malonyl-acyl-carrierprotein- + Iso-C7:0 ACP -> 4 H2O + 4 CO2 + 8 NADP + 4 ACP + iso-C15:0 ACP  (cytosol)
   Genes: NODE_1_39368_40531 or NODE_22_99431_98193 or NODE_3_166320_167504 or NODE_8_158407_157193

59. b-ketoacyl synthetase (C15:0), EC 2.3.1.179, 2.3.1.41
   15 H+ + 10 NADPH + 5 Malonyl-acyl-carrierprotein- + Fatty Acid (n-C5:0 ACP) -> 5 H2O + 5 CO2 + 10 NADP + 5 ACP + pentadecanoyl-ACP (n-C15:0ACP)  (cytosol)
   Genes: NODE_1_39368_40531 or NODE_22_99431_98193 or NODE_3_166320_167504 or NODE_8_158407_157193

60. b-ketoacyl synthetase (Iso-C16:0), EC 2.3.1.179, 2.3.1.41
   15 H+ + 10 NADPH + 5 Malonyl-acyl-carrierprotein- + Iso-C6:0 ACP -> 5 H2O + 5 CO2 + 10 NADP + 5 ACP + Iso-C16:0 ACP  (cytosol)
   Genes: NODE_1_39368_40531 or NODE_22_99431_98193 or NODE_3_166320_167504 or NODE_8_158407_157193

61. b-ketoacyl synthetase (C17:0), EC 2.3.1.179, 2.3.1.41
   18 H+ + 12 NADPH + 6 Malonyl-acyl-carrierprotein- + Fatty Acid (n-C5:0 ACP) -> 6 H2O + 6 CO2 + 12 NADP + 6 ACP + heptadecanoyl-ACP (n-C17:0ACP)  (cytosol)
   Genes: NODE_1_39368_40531 or NODE_22_99431_98193 or NODE_3_166320_167504 or NODE_8_158407_157193